AGORA2 Staphylococcus aureus A5948: Terpenoid backbone biosynthesis
Organism: Staphylococcus aureus A5948
7 reactions and 5 genes.

1. geranylgeranyltranstransferase (GGTT), EC 2.5.1.81
   2-trans,6-trans,10-trans-geranylgeranyl diphosphate(3-) + Isopentenyl diphosphate -> all-trans-Pentaprenyl diphosphate + Diphosphate  (cytosol)
   Genes: SAGG_RS09345 or SAGG_RS09355

2. trans-pentaprenyltranstransferase (PPTT), EC 2.5.1.90
   Isopentenyl diphosphate + all-trans-Pentaprenyl diphosphate -> all-trans-Hexaprenyl diphosphate + Diphosphate  (cytosol)
   Genes: SAGG_RS09345 or SAGG_RS09355

3. trans-hexaprenyltranstransferase (HEXTT), EC 2.5.1.30
   all-trans-Hexaprenyl diphosphate + Isopentenyl diphosphate -> all-trans-Heptaprenyl diphosphate + Diphosphate  (cytosol)
   Genes: SAGG_RS09355 and SAGG_RS09345

4. all-trans-Heptaprenyltransferase (HETT), EC 2.5.1.90
   all-trans-Heptaprenyl diphosphate + Isopentenyl diphosphate -> all-trans-Octaprenyl diphosphate + Diphosphate  (cytosol)

5. 2-C-methyl-D-erythritol 4-phosphate cytidylyltransferase (MEPCT), EC 2.7.7.60
   2-C-methyl-D-erythritol 4-phosphate + CTP + proton -> 4-(cytidine 5-diphospho)-2-C-methyl-D-erythritol + Diphosphate  (cytosol)
   Genes: SAGG_RS12125 or SAGG_RS12145

6. 4-(cytidine 5-diphospho)-2-C-methyl-D-erythritol kinase (CDPMEK), EC 2.7.1.148
   4-(cytidine 5-diphospho)-2-C-methyl-D-erythritol + ATP -> 2-phospho-4-(cytidine 5-diphospho)-2-C-methyl-D-erythritol + ADP + proton  (cytosol)
   Genes: SAGG_RS17690

7. prenyl transferase (PREN), EC 2.5.1.30
   Farnesyl diphosphate + 4 Isopentenyl diphosphate -> all-trans-Heptaprenyl diphosphate + 4 Diphosphate  (cytosol)